A KEGG organism pathway
Organism: Arthrobacter jinronghuae (Prokaryotes > Bacteria > Actinomycetota > Arthrobacter)
The steps and any description are KEGG's general ones. This genome's genes are matched to them by orthology.
Only part of this genome's gene assignments is listed here.

## Reaction sequence 1 (genes listed for only part of it)
1. trans-Cinnamate => cis-3-(3-Carboxyethenyl)-3,5-cyclohexadiene-1,2-diol. trans-Cinnamate + Oxygen + NADH + H+ <=> cis-3-(3-Carboxyethenyl)-3,5-cyclohexadiene-1,2-diol + NAD+ (R06783, EC 1.14.12.19). Catalysed by 3-phenylpropionate/trans-cinnamate dioxygenase ferredoxin reductase component: N2K98_14930; 3-phenylpropionate/trans-cinnamate dioxygenase ferredoxin component: N2K98_14935.
2. cis-3-(3-Carboxyethenyl)-3,5-cyclohexadiene-1,2-diol => trans-2,3-Dihydroxycinnamate. Reaction R06785.
3. From the substrate of step 1: trans-Cinnamate => trans-3-Hydroxycinnamate. Reaction R06781.
4. trans-3-Hydroxycinnamate => trans-2,3-Dihydroxycinnamate. trans-3-Hydroxycinnamate + Oxygen + NADH + H+ <=> trans-2,3-Dihydroxycinnamate + H2O + NAD+ (R06787, EC 1.14.13.127). Catalysed by 3-(3-hydroxy-phenyl)propionate hydroxylase: N2K98_15315, N2K98_15365.
5. trans-2,3-Dihydroxycinnamate => 2-Hydroxy-6-ketononatrienedioate. trans-2,3-Dihydroxycinnamate + Oxygen <=> 2-Hydroxy-6-ketononatrienedioate (R06788, EC 1.13.11.16). Catalysed by 2,3-dihydroxyphenylpropionate 1,2-dioxygenase: N2K98_15290.
6. 2-Hydroxy-6-ketononatrienedioate => 2-Hydroxy-2,4-pentadienoate. 2-Hydroxy-6-ketononatrienedioate + H2O <=> 2-Hydroxy-2,4-pentadienoate + Fumarate (R06789, EC 3.7.1.14). Catalysed by 2-hydroxy-6-oxonona-2,4-dienedioate hydrolase: N2K98_15295.
7. 2-Hydroxy-2,4-pentadienoate => 4-Hydroxy-2-oxopentanoate. 2-Hydroxy-2,4-pentadienoate + H2O <=> 4-Hydroxy-2-oxopentanoate (R02601, EC 4.2.1.80). Catalysed by 2-keto-4-pentenoate hydratase: N2K98_15300.
8. 4-Hydroxy-2-oxopentanoate => Acetaldehyde. Reaction R00750.
9. Acetaldehyde => Acetyl-CoA. Reaction R00228.

## Reaction sequence 2 (genes listed for only part of it)
1. 3,4-Dihydroxyphenylacetate => 2-Hydroxy-5-carboxymethylmuconate semialdehyde. Reaction R03303.
2. 2-Hydroxy-5-carboxymethylmuconate semialdehyde => 5-Carboxymethyl-2-hydroxymuconate. 2-Hydroxy-5-carboxymethylmuconate semialdehyde + NAD+ + H2O <=> 5-Carboxymethyl-2-hydroxymuconate + NADH + H+ (R04418, EC 1.2.1.60). Catalysed by 5-carboxymethyl-2-hydroxymuconic-semialdehyde dehydrogenase: hpaE (N2K98_15885).
3. 5-Carboxymethyl-2-hydroxymuconate => 5-Carboxy-2-oxohept-3-enedioate. Reaction R04379.
4. 5-Carboxy-2-oxohept-3-enedioate => 2-Hydroxyhepta-2,4-dienedioate. 5-Carboxy-2-oxohept-3-enedioate <=> 2-Hydroxyhepta-2,4-dienedioate + CO2 (R04380, EC 4.1.1.68). Catalysed by 5-oxopent-3-ene-1,2,5-tricarboxylate decarboxylase / 2-hydroxyhepta-2,4-diene-1,7-dioate isomerase: N2K98_15895.
5. 2-Hydroxyhepta-2,4-dienedioate => 2-Oxohept-3-enedioate. 2-Oxohept-3-enedioate <=> 2-Hydroxyhepta-2,4-dienedioate (R04134, EC 5.3.3.-). Catalysed by 5-oxopent-3-ene-1,2,5-tricarboxylate decarboxylase / 2-hydroxyhepta-2,4-diene-1,7-dioate isomerase: N2K98_15895.

## Further reactions
- Catechol => 2-Hydroxymuconate semialdehyde. Catechol + Oxygen <=> 2-Hydroxymuconate semialdehyde (R00816, EC 1.13.11.2). Catalysed by catechol 2,3-dioxygenase: N2K98_11025.
- 4-Methylcatechol => 2-Hydroxy-5-methyl-cis,cis-muconic semialdehyde. 4-Methylcatechol + Oxygen <=> 2-Hydroxy-5-methyl-cis,cis-muconic semialdehyde (R05295, EC 1.13.11.2). Catalysed by catechol 2,3-dioxygenase: N2K98_11025.
- 2-Oxo-2,3-dihydrofuran-5-acetate => 3-Oxoadipate. 2-Oxo-2,3-dihydrofuran-5-acetate + H2O <=> 3-Oxoadipate (R02991, EC 3.1.1.24). Catalysed by 3-oxoadipate enol-lactonase: N2K98_13445.
- Succinate + 2-Hydroxy-2,4-pentadienoate => 2-Hydroxy-6-oxonona-2,4-diene-1,9-dioate. 2-Hydroxy-2,4-pentadienoate + Succinate <=> 2-Hydroxy-6-oxonona-2,4-diene-1,9-dioate + H2O (R02603, EC 3.7.1.14). Catalysed by 2-hydroxy-6-oxonona-2,4-dienedioate hydrolase: N2K98_15295.
- 3,4-Dihydroxybenzoate => 3-Carboxy-cis,cis-muconate. 3,4-Dihydroxybenzoate + Oxygen <=> 3-Carboxy-cis,cis-muconate (R01631, EC 1.13.11.3). Catalysed by protocatechuate 3,4-dioxygenase, alpha subunit: pcaG (N2K98_13455); protocatechuate 3,4-dioxygenase, beta subunit: pcaH (N2K98_13460).
- 3-Carboxy-cis,cis-muconate => 2-Carboxy-2,5-dihydro-5-oxofuran-2-acetate. 2-Carboxy-2,5-dihydro-5-oxofuran-2-acetate <=> 3-Carboxy-cis,cis-muconate (R03307, EC 5.5.1.2). Catalysed by 3-carboxy-cis,cis-muconate cycloisomerase: N2K98_13450.
- 2-Carboxy-2,5-dihydro-5-oxofuran-2-acetate => 2-Oxo-2,3-dihydrofuran-5-acetate. 2-Carboxy-2,5-dihydro-5-oxofuran-2-acetate <=> 2-Oxo-2,3-dihydrofuran-5-acetate + CO2 (R03470, EC 4.1.1.44). Catalysed by 4-carboxymuconolactone decarboxylase: pcaC (N2K98_13440).
- 4-Hydroxybenzoate => 3,4-Dihydroxybenzoate. 4-Hydroxybenzoate + Oxygen + NADPH + H+ <=> 3,4-Dihydroxybenzoate + NADP+ + H2O (R01298, EC 1.14.13.2). Catalysed by p-hydroxybenzoate 3-monooxygenase: N2K98_13465.
- 2,3-Dihydroxytoluene => 2-Hydroxy-6-keto-2,4-heptadienoate. 2,3-Dihydroxytoluene + Oxygen <=> 2-Hydroxy-6-keto-2,4-heptadienoate (R04089, EC 1.13.11.2). Catalysed by catechol 2,3-dioxygenase: N2K98_11025.
- epsilon-Caprolactone => 6-Hydroxyhexanoic acid. epsilon-Caprolactone + H2O <=> 6-Hydroxyhexanoic acid (R03751, EC 3.1.1.17). Catalysed by gluconolactonase: N2K98_15480.
- 3-Vinylcatechol => 2-Hydroxy-6-oxoocta-2,4,7-trienoate. 3-Vinylcatechol + Oxygen <=> 2-Hydroxy-6-oxoocta-2,4,7-trienoate (R05404, EC 1.13.11.2). Catalysed by catechol 2,3-dioxygenase: N2K98_11025.
- 3-(3-Hydroxyphenyl)propanoic acid => 3-(2,3-Dihydroxyphenyl)propanoate. 3-(3-Hydroxyphenyl)propanoic acid + Oxygen + NADH + H+ <=> 3-(2,3-Dihydroxyphenyl)propanoate + H2O + NAD+ (R06786, EC 1.14.13.127). Catalysed by 3-(3-hydroxy-phenyl)propionate hydroxylase: N2K98_15315, N2K98_15365.
- 3-(2,3-Dihydroxyphenyl)propanoate => 2-Hydroxy-6-oxonona-2,4-diene-1,9-dioate. 3-(2,3-Dihydroxyphenyl)propanoate + Oxygen <=> 2-Hydroxy-6-oxonona-2,4-diene-1,9-dioate (R04376, EC 1.13.11.16). Catalysed by 2,3-dihydroxyphenylpropionate 1,2-dioxygenase: N2K98_15290.
- Phenylpropanoate => cis-3-(Carboxy-ethyl)-3,5-cyclo-hexadiene-1,2-diol. Phenylpropanoate + Oxygen + NADH + H+ <=> cis-3-(Carboxy-ethyl)-3,5-cyclo-hexadiene-1,2-diol + NAD+ (R06782, EC 1.14.12.19). Catalysed by 3-phenylpropionate/trans-cinnamate dioxygenase ferredoxin reductase component: N2K98_14930; 3-phenylpropionate/trans-cinnamate dioxygenase ferredoxin component: N2K98_14935.
- 1-Hydroxymethylnaphthalene => 1-Naphthaldehyde. 1-Hydroxymethylnaphthalene + NAD+ <=> 1-Naphthaldehyde + NADH + H+ (R06917, EC 1.1.1.1). Catalysed by alcohol dehydrogenase, propanol-preferring: N2K98_01960, adhP (N2K98_13880), N2K98_14975.
- (2-Naphthyl)methanol => 2-Naphthaldehyde. (2-Naphthyl)methanol + NAD+ <=> 2-Naphthaldehyde + NADH + H+ (R06927, EC 1.1.1.1). Catalysed by alcohol dehydrogenase, propanol-preferring: N2K98_01960, adhP, N2K98_14975.

Name of this pathway: Degradation of aromatic compounds - Arthrobacter jinronghuae
KEGG pathway ajr01220
Class: Pathway map

Microorganisms are known to be capable of degrading diverse chemical substances including man-made chemicals in the environment that are mostly aromatic compounds. This diagram illustrates combination patterns of reaction modules for biodegradation of aromatic compounds, consisting of three main types of ring dihydroxylation modules, followed by meta- or ortho-cleavage modules, together with an optional preprocessing module for converting methyl group to carboxyl group on the aromatic ring.
